Butanoate metabolism in Saccharomyces cerevisiae S288C
Subsystem of RBA model of TFA model of The Consensus Genome-Scale Metabolic Model of Yeast (SchubertP/DeleteriousGenes), a genome-scale metabolic model of Saccharomyces cerevisiae S288C. It holds 11 reactions and 5 genes.

1. Acetoacetate:CoA ligase (AMP-forming) (AACOAT), EC 6.2.1.16
   ATP + coenzyme A + acetoacetate -> acetoacetyl-CoA + AMP + diphosphate + flux forward coupling for R_AACOAT  (cytoplasm)
   KEGG R01357; MetaNetX MNXR95136

2. (R)-Acetoin:NAD+ oxidoreductase (ACTD), EC 1.1.1.303
   H+ + NADH + diacetyl -> (R)-acetoin + NAD + flux forward coupling for R_ACTD + fwd efficiency ACTD_enzyme  (cytoplasm)
   Genes: BDH2 [YAL061W]
   KEGG R02855; MetaNetX MNXR95419

3. (R,R)-butanediol dehydrogenase (rev) (BTDD_RR_REV), EC 1.1.1.4
   (R)-acetoin + H+ + NADH -> (R,R)-2,3-butanediol + NAD + flux reverse coupling for R_BTDD_RR + rev efficiency BTDD_RR_enzyme  (cytoplasm)
   Genes: BDH1 [YAL060W]
   KEGG R02946; MetaNetX MNXR107844

4. (R,R)-butanediol dehydrogenase (BTDD_RR), EC 1.1.1.4
   (R,R)-2,3-butanediol + NAD -> (R)-acetoin + H+ + NADH + flux forward coupling for R_BTDD_RR + fwd efficiency BTDD_RR_enzyme  (cytoplasm)
   Genes: BDH1 [YAL060W]
   KEGG R02946; MetaNetX MNXR107844

5. acetaldehyde condensation (iso1) (ACALDCD_iso1), EC 4.1.1.-, 4.1.1.1, 4.1.1.43, 4.1.1.74
   2 acetaldehyde -> (R)-acetoin + flux forward coupling for R_ACALDCD + fwd efficiency ACALDCD_iso1_enzyme  (cytoplasm)
   Genes: PDC6 [YGR087C]
   Evidence: PMID 12902239
   MetaNetX MNXR95211

6. acetaldehyde condensation (iso2) (ACALDCD_iso2), EC 4.1.1.-, 4.1.1.1, 4.1.1.43, 4.1.1.74
   2 acetaldehyde -> (R)-acetoin + flux forward coupling for R_ACALDCD + fwd efficiency ACALDCD_iso2_enzyme  (cytoplasm)
   Genes: PDC1 [YLR044C]
   Evidence: PMID 12902239
   MetaNetX MNXR95211

7. acetaldehyde condensation (iso3) (ACALDCD_iso3), EC 4.1.1.-, 4.1.1.1, 4.1.1.43, 4.1.1.74
   2 acetaldehyde -> (R)-acetoin + flux forward coupling for R_ACALDCD + fwd efficiency ACALDCD_iso3_enzyme  (cytoplasm)
   Genes: PDC5 [YLR134W]
   Evidence: PMID 12902239
   MetaNetX MNXR95211

8. meso-2,3-butanediol dehydrogenase (iso1) (r_4763_iso1), EC 1.1.1.-
   NAD + meso-2,3-butanediol + rev efficiency r_4763_iso1_enzyme <-> H+ + NADH + acetoin + fwd efficiency r_4763_iso1_enzyme  (cytoplasm)
   Genes: BDH1 [YAL060W]
   KEGG R10504; MetaNetX MNXR195390

9. meso-2,3-butanediol dehydrogenase (iso2) (r_4763_iso2), EC 1.1.1.-
   NAD + meso-2,3-butanediol + rev efficiency r_4763_iso2_enzyme <-> H+ + NADH + acetoin + fwd efficiency r_4763_iso2_enzyme  (cytoplasm)
   Genes: BDH2 [YAL061W]
   KEGG R10504; MetaNetX MNXR195390

10. Probable diacetyl reductase [(R)-acetoin forming] 2 (EC 1.1.1.303) (r_4154)
   NAD [nucleus] + (R)-acetoin [nucleus] -> H+ [cytoplasm] + diacetyl [nucleus] + NADH [nucleus] + flux forward coupling for R_r_4154 [cytoplasm] + fwd efficiency r_4154_enzyme [cytoplasm]
   Genes: BDH2 [YAL061W]
   KEGG R02855; MetaNetX MNXR95419

11. Probable diacetyl reductase [(R)-acetoin forming] 2 (EC 1.1.1.303) (rev) (r_4154_REV)
   H+ [cytoplasm] + diacetyl [nucleus] + NADH [nucleus] -> NAD [nucleus] + (R)-acetoin [nucleus] + flux reverse coupling for R_r_4154 [cytoplasm] + rev efficiency r_4154_enzyme [cytoplasm]
   Genes: BDH2 [YAL061W]
   KEGG R02855; MetaNetX MNXR95419